Riboflavin metabolism in Mycoplasma parvum str. Indiana
Subsystem of KBase model GCF_000477415.1, a genome-scale metabolic model of Mycoplasma parvum str. Indiana. It holds 9 reactions.
The model file names no subsystems; reactions are grouped by the subsystem or pathway that their identifiers have in BiGG, VMH, KEGG or MetaCyc, so a group may be only a fragment of its pathway.

1. GTP 7,8-8,9-dihydrolase (diphosphate-forming) (rxn00300_c0), EC 3.5.4.25
   3 H2O + GTP → PPi + Formate + 3 H+ + 2,5-Diamino-6-(5'-phosphoribosylamino)-4-pyrimidineone  (cytosol)

2. 2,5-Diamino-6-hydroxy-4-(5-phosphoribosylamino)-pyrimidine 2-aminohydrolase (rxn02475_c0), EC 3.5.4.26
   H2O + H+ + 2,5-Diamino-6-(5'-phosphoribosylamino)-4-pyrimidineone → NH3 + 5-Amino-6--5-phosphoribosylaminouracil  (cytosol)

3. 5-amino-6-(5-phosphoribitylamino)uracil:NADP+ 1'-oxidoreductase (rxn02474_c0), EC 1.1.1.193
   NADPH + H+ + 5-Amino-6--5-phosphoribosylaminouracil → NADP + 5-Amino-6--5-phosphoribitylaminouracil  (cytosol)

4. pyrimidine phosphatase (rxn05039_c0), EC 3.1.3.-, 3.1.3.104
   H2O + 5-Amino-6--5-phosphoribitylaminouracil → Phosphate + 4--1-D-Ribitylamino-5-aminouracil  (cytosol)

5. 5-amino-6-(D-ribitylamino)uracil butanedionetransferase (rxn03080_c0), EC 2.5.1.78
   4--1-D-Ribitylamino-5-aminouracil + 3-4-dihydroxy-2-butanone4-phosphate → 2 H2O + Phosphate + H+ + 6-7-Dimethyl-8--1-D-ribityllumazine  (cytosol)

6. 6,7-Dimethyl-8-(1-D-ribityl)lumazine:6,7-dimethyl-8-(1-D-ribityl)lumazine 2,3-butanediyltransferase (rxn00048_c0), EC 2.5.1.9
   H+ + 2 6-7-Dimethyl-8--1-D-ribityllumazine → Riboflavin + 4--1-D-Ribitylamino-5-aminouracil  (cytosol)

7. Riboflavin-5-phosphate phosphohydrolase (acid optimum) (rxn00391_c0), EC 3.1.3.-, 3.1.3.102, 3.1.3.2
   Phosphate + Riboflavin → H2O + FMN  (cytosol)

8. FAD nucleotidohydrolase (rxn00121_c0), EC 3.6.1.18, 3.6.1.9
   AMP + FMN + 2 H+ → H2O + FAD  (cytosol)

9. D-ribulose 5-phosphate formate-lyase (L-3,4-dihydroxybutan-2-one 4-phosphate-forming) (rxn05040_c0), EC 4.1.99.12
   D-Ribulose5-phosphate → Formate + H+ + 3-4-dihydroxy-2-butanone4-phosphate  (cytosol)